model_modified (SysBioChalmers/EnzymeConstrained_humanModels): Androgen metabolism
Organism: Homo sapiens
16 reactions and 14 genes.

reaction | equation | compartment | EC | gene rule | PMID
HMR_1973 | 4-androstene-3,17-dione + H+ + NADPH => NADP+ + testosterone | cytosol | 1.1.1.62, 1.1.1.64 | HSD17B2 or HSD17B7 or HSD17B12 or AKR1C3 or HSD17B11 or HSD17B8 | 2197970, 8547185, 8075637, 9536209, 10049998
HMR_1976: 3-Oxo-5Alpha-Steroid 4-Dehydrogenase (NADP+) | H+ + NADPH + testosterone => 5-alpha-dihydrotestosterone + NADP+ | cytosol | 1.3.1.22 | SRD5A3 or SRD5A1 or SRD5A2 | 2339109, 1944596, 9208814, 17986282, 9536209
HMR_2025 | 5-alpha-dihydrotestosterone + H+ + sulfate <=> 5alpha-dihydrotestosterone-sulfate + H2O | cytosol | 3.1.6.2 | STS | 11886493
HMR_1974 | 4-androstene-3,17-dione + H+ + NADPH => NADP+ + testosterone | endoplasmic reticulum | 1.1.1.62, 1.1.1.64 | HSD17B2 or HSD17B7 or HSD17B12 or AKR1C3 or HSD17B11 or HSD17B8 | 10049998
HMR_1977 | H+ + NADPH + testosterone => 5-alpha-dihydrotestosterone + NADP+ | endoplasmic reticulum | 1.3.1.22 | SRD5A3 or SRD5A1 or SRD5A2 | 2339109, 1944596, 9208814, 17986282, 9536209
HMR_2014: Delta4-3-Oxosteroid 5Beta-Reductase | 4-androstene-3,17-dione + H+ + NADPH <=> 5alpha-androstane-3,17-dione + NADP+ | cytosol | 1.3.1.3, 1.3.99.6 | AKR1D1 | -
HMR_2016: 3 (Or 17)Alpha-Hydroxysteroid Dehydrogenase | 5alpha-androstane-3,17-dione + H+ + NADH => androsterone + NAD+ | cytosol | 1.1.1.209, 1.1.1.213, 1.1.1.50 | AKR1C2 or AKR1C1 or AKR1C3 | -
HMR_2020 | androsterone sulfate + H2O <=> androsterone + H+ + sulfate | cytosol | 3.1.6.2 | STS | 2969800
HMR_2018: 3 (Or 17)Alpha-Hydroxysteroid Dehydrogenase | 5alpha-androstane-3,17-dione + H+ + NADPH => androsterone + NADP+ | cytosol | 1.1.1.209, 1.1.1.213, 1.1.1.50 | AKR1C2 or AKR1C1 or AKR1C3 | -
HMR_2015 | 4-androstene-3,17-dione + H+ + NADPH <=> 5alpha-androstane-3,17-dione + NADP+ | endoplasmic reticulum | 1.3.1.22 | SRD5A3 or SRD5A1 or SRD5A2 | -
HMR_2017 | 5alpha-androstane-3,17-dione + H+ + NADH => androsterone + NAD+ | endoplasmic reticulum | 1.1.1.209, 1.1.1.213, 1.1.1.50 | AKR1C2 or AKR1C1 or AKR1C3 | -
HMR_2019 | 5alpha-androstane-3,17-dione + H+ + NADPH => androsterone + NADP+ | endoplasmic reticulum | 1.1.1.209, 1.1.1.213, 1.1.1.50 | AKR1C2 or AKR1C1 or AKR1C3 | -
HMR_1952 | PAPS + pregnenolone => H+ + PAP + pregnenolone sulfate | cytosol | 2.8.2.2 | SULT2B1 | -
HMR_1953 | H2O + pregnenolone sulfate => H+ + pregnenolone + sulfate | cytosol | 3.1.6.2 | STS | 10049998, 1606923
HMR_1962: Alcohol Sulfotransferase | 17alpha-hydroxypregnenolone + PAPS => 17alpha-hydroxypregnenolone sulfate + H+ + PAP | cytosol | 2.8.2.2 | SULT2B1 | 1606923, 10049998
HMR_1963 | 17alpha-hydroxypregnenolone sulfate + H2O => 17alpha-hydroxypregnenolone + H+ + sulfate | cytosol | 3.1.6.2 | STS | 1606923, 10049998

Genes: SULT2B1, STS, HSD17B2, HSD17B7, HSD17B12, AKR1C3, HSD17B11, HSD17B8, SRD5A3, SRD5A1, SRD5A2, AKR1D1, AKR1C2, AKR1C1